Cholesterol metabolism in Homo sapiens (part 1 of 3)
Subsystem of recon3d_qflux_pre190612 (kemplab/FBA-pipeline), a genome-scale metabolic model of Homo sapiens. It holds 321 reactions and 37 genes.

1. Hydroxymethylglutaryl Coenzyme A Reductase (Ir) (HMGCOARr), EC 1.1.1.88
   2 Proton + 2 Nicotinamide Adenine Dinucleotide Phosphate - Reduced + Hydroxymethylglutaryl Coenzyme A -> 2 Nicotinamide Adenine Dinucleotide Phosphate + Coenzyme A + (R)-Mevalonate  (endoplasmic reticulum)
   Genes: HMGCR
   Note: NCD ER version - NJ

2. Hydroxymethylglutaryl Coenzyme A Synthase (Ir) (HMGCOASi), EC 4.1.3.5
   Water + Acetyl Coenzyme A + Acetoacetyl Coenzyme A -> Proton + Coenzyme A + Hydroxymethylglutaryl Coenzyme A  (cytosol)
   Genes: HMGCS1
   Note: NCD New assignment: EC-2.3.3.10 EC-4.1.3.5 (created 1961, deleted 2002).  Enzyme Commission Made irreversible to match KEGG data for S. aureus

3. (R)-Mevalonate:NADP+ Oxidoreductase (Coa Acylating) (r0488), EC 1.1.1.34
   2 Nicotinamide Adenine Dinucleotide Phosphate + Coenzyme A + (R)-Mevalonate <-> 2 Proton + 2 Nicotinamide Adenine Dinucleotide Phosphate - Reduced + Hydroxymethylglutaryl Coenzyme A  (cytosol)
   Genes: HMGCR

4. Hydroxymethylglutaryl Coenzyme A Lyase (HMGLx), EC 4.1.3.4
   Hydroxymethylglutaryl Coenzyme A -> Acetyl Coenzyme A + Acetoacetate  (peroxisome)
   Genes: HMGCL
   Note: TV NJ added peroxisomal version - see Olivier Biochimica et Biophysica Act 1529 (2000) 89-102

5. Acetyl Coenzyme A C-Acetyltransferase (ACACT1x), EC 2.3.1.9
   2 Acetyl Coenzyme A -> Coenzyme A + Acetoacetyl Coenzyme A  (peroxisome)
   Genes: ACAT2
   KEGG R00238
   Note: NCD NJ - added peroxisomal version

6. (S)-3-Hydroxy-3-Methylglutaryl Coenzyme A Acetoacetyl Coenzyme A-Lyase (Coa-Acetylating) Synthesis And Degradation of Ketone Bodies Valine, Leucine And Isoleucine Degradation (r0463), EC 2.3.3.10
   Proton + Coenzyme A + Hydroxymethylglutaryl Coenzyme A <-> Acetyl Coenzyme A + Acetoacetyl Coenzyme A + Water  (peroxisome)
   Genes: HMGCS1

7. Cholesterol Monooxygenase (P450SCC1m), EC 1.14.15.6
   Oxygen + Proton + Nicotinamide Adenine Dinucleotide Phosphate - Reduced + Cholesterol <-> Water + Nicotinamide Adenine Dinucleotide Phosphate + 20-Hydroxycholesterol  (mitochondrion)
   Note: Acting on paired donors with incorporation of molecular oxygen With a reduced iron-sulfur protein as one donor, and incorporation of one atom of oxygen

8. Squalene Synthase (SQLSr), EC 2.5.1.21
   Proton + Nicotinamide Adenine Dinucleotide Phosphate - Reduced + 2 Farnesyl Diphosphate -> Nicotinamide Adenine Dinucleotide Phosphate + 2 Diphosphate + Squalene  (endoplasmic reticulum)
   Genes: FDFT1
   KEGG R06223
   Note: This is a lumped reaction: Rxn 1: 2 frdp -> 2 ppi + presqualene diphosphate Rxn 2: presqualene diphosphate + NADPH -> squalene + NADP NCD ER version - NJ

9. Squalene Epoxidase, Endoplasmic Reticular (NADP) (SQLEr), EC 1.14.99.7
   Oxygen + Proton + Nicotinamide Adenine Dinucleotide Phosphate - Reduced + Squalene -> Water + Nicotinamide Adenine Dinucleotide Phosphate + Squalene 2,3-Epoxide  (endoplasmic reticulum)
   Genes: SQLE
   KEGG R02874

10. Lanosterol Synthase (LNSTLSr), EC 5.4.99.7
   Squalene 2,3-Epoxide -> Lanosterol  (endoplasmic reticulum)
   Genes: LSS
   KEGG R03199
   Note: NCD ER version - NJ

11. Lanosterol, NADPH:Oxygen Oxidoreductase (14-Methyl Cleaving) (r0781), EC 1.14.13.70
   3 Oxygen + 2 Proton + 3 Nicotinamide Adenine Dinucleotide Phosphate - Reduced + Lanosterol <-> 4 Water + 3 Nicotinamide Adenine Dinucleotide Phosphate + 4,4-Dimethyl-5Alpha-Cholesta-8,14,24-Trien-3Beta-Ol + Formate  (endoplasmic reticulum)
   Genes: CYP51A1

12. C-14 Sterol Reductase (C14STRr), EC 1.3.1.70
   Proton + Nicotinamide Adenine Dinucleotide Phosphate - Reduced + 4,4-Dimethyl-5Alpha-Cholesta-8,14,24-Trien-3Beta-Ol -> Nicotinamide Adenine Dinucleotide Phosphate + 14-Demethyllanosterol  (endoplasmic reticulum)
   Genes: TM7SF2
   Note: NCD ER version NJ

13. C-4 Sterol Methyl Oxidase (4, 4-Dimethylzymosterol) (C4STMO1r), EC 4.2.1.17
   3 Oxygen + 3 Proton + 3 Nicotinamide Adenine Dinucleotide Phosphate - Reduced + 14-Demethyllanosterol -> 4 Water + 3 Nicotinamide Adenine Dinucleotide Phosphate + 4Alpha-Methylzymosterol-4-Carboxylate  (endoplasmic reticulum)
   Genes: MSMO1
   Note: EC 1.-.-.- NCD ER version NJ

14. C-3 Sterol Dehydrogenase (4-Methylzymosterol) (C3STDH1Pr)
   Nicotinamide Adenine Dinucleotide Phosphate + 4Alpha-Methylzymosterol-4-Carboxylate -> Proton + Nicotinamide Adenine Dinucleotide Phosphate - Reduced + Carbon Dioxide + 3-Keto-4-Methylzymosterol  (endoplasmic reticulum)
   Genes: NSDHL
   Note: NCD ER version NJ

15. C-4 Methyl Sterol Oxidase (C4STMO2Pr)
   Oxygen + Nicotinamide Adenine Dinucleotide Phosphate + 3-Keto-4-Methylzymosterol -> Proton + Nicotinamide Adenine Dinucleotide Phosphate - Reduced + Carbon Dioxide + Zymosterol Intermediate 2  (endoplasmic reticulum)
   Genes: NSDHL
   Note: double check rxn specifics - see lit ref: Marijanovic,  Molecular Endocrinology 2003 17:1715-1725 ER version NJ

16. C-3 Sterol Keto Reductase (Zymosterol) (C3STKR2r), EC 4.2.1.17
   Proton + Nicotinamide Adenine Dinucleotide Phosphate - Reduced + Zymosterol Intermediate 2 -> Nicotinamide Adenine Dinucleotide Phosphate + Zymosterol  (endoplasmic reticulum)
   Genes: HSD17B4

17. 24-Dehydrocholesterol Reductase [Precursor] (DHCR241r)
   Zymosterol + Flavin Adenine Dinucleotide Reduced -> Flavin Adenine Dinucleotide Oxidized + Cholesta-8(9)-En-3Beta-Ol  (endoplasmic reticulum)
   Genes: DHCR24
   Note: lanosterol -> cholesterol pathway FAD known to be cofactor, other details missing NJ

18. 3-Beta-Hydroxysteroid-Delta (8), Delta (7)-Isomerase (EBP2r), EC 5.3.3.5
   Cholesta-8(9)-En-3Beta-Ol -> 5Alpha-Cholest-7-En-3Beta-Ol  (endoplasmic reticulum)
   Genes: EBP
   Note: involved in lanosterol -> cholesterol pathway NJ

19. Lathosterol Oxidase (LSTO2r), EC 1.3.3.2
   Oxygen + Proton + Nicotinamide Adenine Dinucleotide Phosphate - Reduced + 5Alpha-Cholest-7-En-3Beta-Ol -> Cholesta-5,7-Dien-3Beta-Ol + 2 Water + Nicotinamide Adenine Dinucleotide Phosphate  (endoplasmic reticulum)
   Genes: (CYP7A1) or (SC5D)
   Note: lanosterol -> cholesterol pathway NJ

20. 7-Dehydrocholesterol Reductase (DHCR72r), EC 1.3.1.21
   Cholesta-5,7-Dien-3Beta-Ol + Proton + Nicotinamide Adenine Dinucleotide Phosphate - Reduced -> Nicotinamide Adenine Dinucleotide Phosphate + Cholesterol  (endoplasmic reticulum)
   Genes: DHCR7
   Note: lanosterol -> cholesterol pathway see paper refs Moebius et al PNAS 95:1899-1902 - check/re-check lit for more specific details (NADPH known to be cofactor - also NADH?, possibly rev?) NJ

21. Sterol O-Acyltransferase (Acyl-Coenzyme A: Cholesterol Acyltransferase) 1 (SOAT11r), EC 2.4.99.9
   Cholesterol + R Group 1 Coenzyme A -> Coenzyme A + Cholesterol Ester  (endoplasmic reticulum)
   Genes: SOAT1
   Note: SOAT11 and SOAT12 are templates, customized rxns can be formed particular ester moieties. NJ

22. Sterol O-Acyltransferase (Acyl-Coenzyme A: Cholesterol Acyltransferase) 1 (SOAT12r)
   Cholesterol + R Group 2 Coenzyme A -> Coenzyme A + Cholesterol Ester  (endoplasmic reticulum)
   Genes: SOAT1
   Note: SOAT11 and SOAT12 are templates, customized rxns can be formed particular ester moieties. NJ

23. Acyl Coenzyme A:Cholesterol O-Acyltransferase (HMR_3625), EC 2.3.1.26
   Cholesterol + Lauroyl Coenzyme A -> Coenzyme A + Cholest-5-En-3Beta-Yl Dodecanoate  (endoplasmic reticulum)
   Genes: (SOAT1) or (SOAT2)
   KEGG R01461

24. HMR_3622, EC 5.3.3.8
   Cholesterol Ester <-> 0.138 Cholest-5-En-3Beta-Yl Hexadecanoate + 0.0001 Cholest-5-En-3Beta-Yl (9Z-Hexadecenoate) + 0.0132 Cholest-5-En-3Beta-Yl Octadecanoate + 0.1958 Cholest-5-En-3B-Yl (9Z-Octadecenoate) + 0.5254 Cholest-5-En-3Beta-Yl (9Z,12Z-Octadecadienoate) + 0.0061 Cholest-5-En-3Beta-Yl (9Z,12Z,15Z-Octadecatrienoate) + 0.0001 Cholesterol-Ester-Gamma-Lin + 0.0518 Cholest-5-En-3Beta-Yl (5Z,8Z,11Z,14Z-Eicosatetraenoate) + 0.0001 Cholesterol-Ester-10,13,16,19-Docosa + 0.0001 Cholesterol-Ester-10,13,16-Docosa + 0.0001 Cholest-5-En-3B-Yl (9Z-Heptadecenoate) + 0.0001 Cholesterol-Ester-11,14,17-Eico + 0.0001 Cholest-5-En-3Beta-Yl (11Z,14Z-Eicosadienoate) + 0.0001 Cholesterol-Ester-11-Docose + 0.0001 Cholest-5-En-3Beta-Yl (11Z-Eicosenoate) + 0.0001 Cholesterol-Ester-12,15,18,21-Tetracosa + 0.0001 Cholesterol-Ester-13,16,19-Doco + 0.0001 Cholest-5-En-3Beta-Yl (13Z,16Z-Docosadienoate) + 0.0001 Cholest-5-En-3B-Yl (13Z-Docosenoate) + 0.0001 Cholesterol-Ester-13-Eicose + 0.0001 Cholesterol-Ester-13-Octade + 0.0001 Cholest-5-En-3Beta-Yl (15Z-Tetracosenoate) + 0.0041 Cholest-5-En-3Beta-Yl (4Z,7Z,10Z,13Z,16Z,19Z-Docosahexaenoate) + 0.0001 Cholesterol-Ester-4,7,10,13,16-Docosa + 0.0071 Cholest-5-En-3Beta-Yl (5Z,8Z,11Z,14Z,17Z-Eicosapentaenoate) + 0.0001 Cholesterol-Ester-5,8,11-Eico + 0.0001 Cholesterol-Ester-5-Tetra + 0.0001 Cholesterol-Ester-6,9,12,15,18,21-Tetra + 0.0001 Cholesterol-Ester-6,9,12,15,18-Tetraco + 0.0001 Cholesterol-Ester-6,9,12,15-Octa + 0.0001 Cholesterol-Ester-6,9-Octa + 0.0001 Cholest-5-En-3Beta-Yl (7Z,10Z,13Z,16Z,19Z-Docosapentaenoate) + 0.0001 Cholest-5-En-3Beta-Yl (7Z,10Z,13Z,16Z-Docosatetraenoate) + 0.0406 Cholesterol-Ester-7-Hexa + 0.0001 Cholesterol-Ester-7-Octade + 0.0001 Cholesterol-Ester-7-Tetrade + 0.0001 Cholesterol-Ester-8,11,14,17-Eico + 0.0001 Cholesterol-Ester-8,11-Eico + 0.0001 Cholesterol-Ester-9,12,15,18,21-Tetra + 0.0001 Cholesterol-Ester-9,12,15,18-Tetraco + 0.0001 Cholesterol-Ester-9-Eicose + 0.0001 Cholesterol-Ester-9-Heptade + 0.0001 Cholesterol-Ester-9-Octa + 0.0001 Cholest-5-En-3B-Yl (9Z-Tetradecenoate) + 0.0001 Cholesterol-Ester-Cis-Vac + 0.005 Cholest-5-En-3Beta-Yl (8Z,11Z,14Z-Eicosatrienoate) + 0.0001 Cholest-5-En-3Beta-Yl Docosanoate + 0.0001 Cholest-5-En-3Beta-Yl Eicosanoate + 0.0001 Cholesterol-Ester-Heneico + 0.0001 Cholest-5-En-3B-Yl (Heptadecanoate) + 0.0001 Cholesterol-Ester-Hexacosa + 0.0001 Cholesterol-Ester-Hexecose + 0.0001 Cholest-5-En-3Beta-Yl Dodecanoate + 0.0081 Cholest-5-En-3Beta-Yl Tetradecanoate + 0.0001 Cholest-5-En-3Beta-Yl Nonadecanoate + 0.0001 Cholest-5-En-3B-Yl (Pentadecanoate) + 0.0001 Cholesterol-Ester-Tetraco + 0.0001 Cholesterol-Ester-Trico + 0.0001 Cholesterol-Ester-Tridec  (endoplasmic reticulum)

25. Steryl-Ester Acylhydrolase (HMR_3730), EC 3.1.1.13
   Water + Cholesterol-Ester-10,13,16,19-Docosa -> Proton + Cholesterol + 10Z,13Z,16Z,19Z-Docosatetraenoic Acid  (endoplasmic reticulum)
   Genes: (CEL) or (LIPA)
   KEGG R02115

26. Acyl Coenzyme A:Cholesterol O-Acyltransferase (HMR_3626), EC 2.3.1.26
   Cholesterol + Tridecanoyl Coenzyme A -> Coenzyme A + Cholesterol-Ester-Tridec  (endoplasmic reticulum)
   Genes: (SOAT1) or (SOAT2)
   KEGG R01461

27. Steryl-Ester Acylhydrolase (HMR_3685), EC 3.1.1.13
   Water + Cholesterol-Ester-Tridec -> Proton + Cholesterol + Tridecanoic Acid  (endoplasmic reticulum)
   Genes: (CEL) or (LIPA)
   KEGG R02115

28. Acyl Coenzyme A:Cholesterol O-Acyltransferase (HMR_3627), EC 2.3.1.26
   Cholesterol + Myristoyl Coenzyme A -> Coenzyme A + Cholest-5-En-3Beta-Yl Tetradecanoate  (endoplasmic reticulum)
   Genes: (SOAT1) or (SOAT2)
   KEGG R01461

29. Steryl-Ester Acylhydrolase (HMR_3686), EC 3.1.1.13
   Water + Cholest-5-En-3Beta-Yl Tetradecanoate -> Proton + Cholesterol + Tetradecanoic Acid  (endoplasmic reticulum)
   Genes: (CEL) or (LIPA)
   KEGG R02115

30. Acyl Coenzyme A:Cholesterol O-Acyltransferase (HMR_3628), EC 2.3.1.26
   Cholesterol + 9E-Tetradecenoyl Coenzyme A -> Coenzyme A + Cholest-5-En-3B-Yl (9Z-Tetradecenoate)  (endoplasmic reticulum)
   Genes: (SOAT1) or (SOAT2)
   KEGG R01461

31. Steryl-Ester Acylhydrolase (HMR_3687), EC 3.1.1.13
   Water + Cholest-5-En-3B-Yl (9Z-Tetradecenoate) -> Proton + Cholesterol + 9E-Tetradecenoic Acid (N-C14:1)  (endoplasmic reticulum)
   Genes: (CEL) or (LIPA)
   KEGG R02115

32. Acyl Coenzyme A:Cholesterol O-Acyltransferase (HMR_3629), EC 2.3.1.26
   Cholesterol + Cis-Myrist-7-Enoyl Coenzyme A -> Coenzyme A + Cholesterol-Ester-7-Tetrade  (endoplasmic reticulum)
   Genes: (SOAT1) or (SOAT2)
   KEGG R01461

33. Steryl-Ester Acylhydrolase (HMR_3688), EC 3.1.1.13
   Water + Cholesterol-Ester-7-Tetrade -> Proton + Cholesterol + 7Z-Tetradecenoic Acid  (endoplasmic reticulum)
   Genes: (CEL) or (LIPA)
   KEGG R02115

34. Acyl Coenzyme A:Cholesterol O-Acyltransferase (HMR_3630), EC 2.3.1.26
   Cholesterol + 5Z-Tetradecenoyl Coenzyme A -> Coenzyme A + Cholesterol-Ester-5-Tetra  (endoplasmic reticulum)
   Genes: (SOAT1) or (SOAT2)
   KEGG R01461

35. Steryl-Ester Acylhydrolase (HMR_3689), EC 3.1.1.13
   Water + Cholesterol-Ester-5-Tetra -> Proton + Cholesterol + 5Z-Tetradecenoic Acid  (endoplasmic reticulum)
   Genes: (CEL) or (LIPA)
   KEGG R02115

36. Acyl Coenzyme A:Cholesterol O-Acyltransferase (HMR_3631), EC 2.3.1.26
   Cholesterol + Pentadecanoyl Coenzyme A -> Coenzyme A + Cholest-5-En-3B-Yl (Pentadecanoate)  (endoplasmic reticulum)
   Genes: (SOAT1) or (SOAT2)
   KEGG R01461

37. Steryl-Ester Acylhydrolase (HMR_3690), EC 3.1.1.13
   Water + Cholest-5-En-3B-Yl (Pentadecanoate) -> Proton + Cholesterol + Pentadecanoic Acid  (endoplasmic reticulum)
   Genes: (CEL) or (LIPA)
   KEGG R02115

38. Acyl Coenzyme A:Cholesterol O-Acyltransferase (HMR_3633), EC 2.3.1.26
   Cholesterol + 7Z-Hexadecenoyl Coenzyme A -> Coenzyme A + Cholesterol-Ester-7-Hexa  (endoplasmic reticulum)
   Genes: (SOAT1) or (SOAT2)
   KEGG R01461

39. Steryl-Ester Acylhydrolase (HMR_3692), EC 3.1.1.13
   Water + Cholesterol-Ester-7-Hexa -> Proton + Cholesterol + 7Z-Hexadecenoic Acid  (endoplasmic reticulum)
   Genes: (CEL) or (LIPA)
   KEGG R02115

40. Acyl Coenzyme A:Cholesterol O-Acyltransferase (HMR_3635), EC 2.3.1.26
   Cholesterol + Heptadecanoyl Coenzyme A -> Coenzyme A + Cholest-5-En-3B-Yl (Heptadecanoate)  (endoplasmic reticulum)
   Genes: (SOAT1) or (SOAT2)
   KEGG R01461

41. Steryl-Ester Acylhydrolase (HMR_3694), EC 3.1.1.13
   Water + Cholest-5-En-3B-Yl (Heptadecanoate) -> Proton + Cholesterol + Margaric Acid  (endoplasmic reticulum)
   Genes: (CEL) or (LIPA)
   KEGG R02115

42. Acyl Coenzyme A:Cholesterol O-Acyltransferase (HMR_3636), EC 2.3.1.26
   Cholesterol + 10Z-Heptadecenoyl Coenzyme A -> Coenzyme A + Cholest-5-En-3B-Yl (9Z-Heptadecenoate)  (endoplasmic reticulum)
   Genes: (SOAT1) or (SOAT2)
   KEGG R01461

43. Steryl-Ester Acylhydrolase (HMR_3695), EC 3.1.1.13
   Water + Cholest-5-En-3B-Yl (9Z-Heptadecenoate) -> Proton + Cholesterol + 10Z-Heptadecenoic Acid  (endoplasmic reticulum)
   Genes: (CEL) or (LIPA)
   KEGG R02115

44. Acyl Coenzyme A:Cholesterol O-Acyltransferase (HMR_3637), EC 2.3.1.26
   Cholesterol + 9Z-Heptadecenoyl Coenzyme A -> Coenzyme A + Cholesterol-Ester-9-Heptade  (endoplasmic reticulum)
   Genes: (SOAT1) or (SOAT2)
   KEGG R01461

45. Steryl-Ester Acylhydrolase (HMR_3696), EC 3.1.1.13
   Water + Cholesterol-Ester-9-Heptade -> Proton + Cholesterol + 9Z-Heptadecenoic Acid  (endoplasmic reticulum)
   Genes: (CEL) or (LIPA)
   KEGG R02115

46. Acyl Coenzyme A:Cholesterol O-Acyltransferase (HMR_3639), EC 2.3.1.26
   Cholesterol + 13Z-Octadecenoyl Coenzyme A -> Coenzyme A + Cholesterol-Ester-13-Octade  (endoplasmic reticulum)
   Genes: (SOAT1) or (SOAT2)
   KEGG R01461

47. Steryl-Ester Acylhydrolase (HMR_3698), EC 3.1.1.13
   Water + Cholesterol-Ester-13-Octade -> Proton + Cholesterol + 13Z-Octadecenoic Acid  (endoplasmic reticulum)
   Genes: (CEL) or (LIPA)
   KEGG R02115

48. Acyl Coenzyme A:Cholesterol O-Acyltransferase (HMR_3640), EC 2.3.1.26
   Cholesterol + 11Z-Octadecenoyl Coenzyme A -> Coenzyme A + Cholesterol-Ester-Cis-Vac  (endoplasmic reticulum)
   Genes: (SOAT1) or (SOAT2)
   KEGG R01461

49. Steryl-Ester Acylhydrolase (HMR_3699), EC 3.1.1.13
   Water + Cholesterol-Ester-Cis-Vac -> Proton + Cholesterol + Vaccenic Acid  (endoplasmic reticulum)
   Genes: (CEL) or (LIPA)
   KEGG R02115

50. Acyl Coenzyme A:Cholesterol O-Acyltransferase (HMR_3642), EC 2.3.1.26
   Cholesterol + 9E-Octadecenoic Acid -> Coenzyme A + Cholesterol-Ester-9-Octa  (endoplasmic reticulum)
   Genes: (SOAT1) or (SOAT2)
   KEGG R01461

51. Steryl-Ester Acylhydrolase (HMR_3701), EC 3.1.1.13
   Water + Cholesterol-Ester-9-Octa -> Proton + Cholesterol + (9E)-Octadecenoic Acid  (endoplasmic reticulum)
   Genes: (CEL) or (LIPA)
   KEGG R02115

52. Acyl Coenzyme A:Cholesterol O-Acyltransferase (HMR_3643), EC 2.3.1.26
   Cholesterol + 7Z-Octadecenoyl Coenzyme A -> Coenzyme A + Cholesterol-Ester-7-Octade  (endoplasmic reticulum)
   Genes: (SOAT1) or (SOAT2)
   KEGG R01461

53. Steryl-Ester Acylhydrolase (HMR_3702), EC 3.1.1.13
   Water + Cholesterol-Ester-7-Octade -> Proton + Cholesterol + 7Z-Octadecenoic Acid  (endoplasmic reticulum)
   Genes: (CEL) or (LIPA)
   KEGG R02115

54. Acyl Coenzyme A:Cholesterol O-Acyltransferase (HMR_3644), EC 2.3.1.26
   Cholesterol + (6Z,9Z)-Octadecadienoyl Coenzyme A -> Coenzyme A + Cholesterol-Ester-6,9-Octa  (endoplasmic reticulum)
   Genes: (SOAT1) or (SOAT2)
   KEGG R01461

55. Steryl-Ester Acylhydrolase (HMR_3703), EC 3.1.1.13
   Water + Cholesterol-Ester-6,9-Octa -> Proton + Cholesterol + Linoelaidic Acid (All Trans C18:2)  (endoplasmic reticulum)
   Genes: (CEL) or (LIPA)
   KEGG R02115

56. Acyl Coenzyme A:Cholesterol O-Acyltransferase (HMR_3645), EC 2.3.1.26
   Cholesterol + Nonadecanoyl Coenzyme A -> Coenzyme A + Cholest-5-En-3Beta-Yl Nonadecanoate  (endoplasmic reticulum)
   Genes: (SOAT1) or (SOAT2)
   KEGG R01461

57. Steryl-Ester Acylhydrolase (HMR_3704), EC 3.1.1.13
   Water + Cholest-5-En-3Beta-Yl Nonadecanoate -> Proton + Cholesterol + Nonadecanoic Acid  (endoplasmic reticulum)
   Genes: (CEL) or (LIPA)
   KEGG R02115

58. Acyl Coenzyme A:Cholesterol O-Acyltransferase (HMR_3646), EC 2.3.1.26
   Cholesterol + Arachidoyl Coenzyme A -> Coenzyme A + Cholest-5-En-3Beta-Yl Eicosanoate  (endoplasmic reticulum)
   Genes: (SOAT1) or (SOAT2)
   KEGG R01461

59. Steryl-Ester Acylhydrolase (HMR_3705), EC 3.1.1.13
   Water + Cholest-5-En-3Beta-Yl Eicosanoate -> Proton + Cholesterol + Arachidic Acid  (endoplasmic reticulum)
   Genes: (CEL) or (LIPA)
   KEGG R02115

60. Acyl Coenzyme A:Cholesterol O-Acyltransferase (HMR_3647), EC 2.3.1.26
   Cholesterol + 13Z-Eicosenoyl Coenzyme A -> Coenzyme A + Cholesterol-Ester-13-Eicose  (endoplasmic reticulum)
   Genes: (SOAT1) or (SOAT2)
   KEGG R01461

61. Steryl-Ester Acylhydrolase (HMR_3706), EC 3.1.1.13
   Water + Cholesterol-Ester-13-Eicose -> Proton + Cholesterol + 13Z-Eicosenoic Acid  (endoplasmic reticulum)
   Genes: (CEL) or (LIPA)
   KEGG R02115

62. Acyl Coenzyme A:Cholesterol O-Acyltransferase (HMR_3648), EC 2.3.1.26
   Cholesterol + 11Z-Eicosenoyl Coenzyme A -> Coenzyme A + Cholest-5-En-3Beta-Yl (11Z-Eicosenoate)  (endoplasmic reticulum)
   Genes: (SOAT1) or (SOAT2)
   KEGG R01461

63. Steryl-Ester Acylhydrolase (HMR_3707), EC 3.1.1.13
   Water + Cholest-5-En-3Beta-Yl (11Z-Eicosenoate) -> Proton + Cholesterol + 11-Cis-Eicosenoate  (endoplasmic reticulum)
   Genes: (CEL) or (LIPA)
   KEGG R02115

64. Acyl Coenzyme A:Cholesterol O-Acyltransferase (HMR_3649), EC 2.3.1.26
   Cholesterol + 9Z-Eicosenoyl Coenzyme A -> Coenzyme A + Cholesterol-Ester-9-Eicose  (endoplasmic reticulum)
   Genes: (SOAT1) or (SOAT2)
   KEGG R01461

65. Steryl-Ester Acylhydrolase (HMR_3708), EC 3.1.1.13
   Water + Cholesterol-Ester-9-Eicose -> Proton + Cholesterol + 9Z-Eicosenoic Acid  (endoplasmic reticulum)
   Genes: (CEL) or (LIPA)
   KEGG R02115

66. Acyl Coenzyme A:Cholesterol O-Acyltransferase (HMR_3650), EC 2.3.1.26
   Cholesterol + 8Z,11Z-Eicosadienoyl Coenzyme A -> Coenzyme A + Cholesterol-Ester-8,11-Eico  (endoplasmic reticulum)
   Genes: (SOAT1) or (SOAT2)
   KEGG R01461

67. Steryl-Ester Acylhydrolase (HMR_3709), EC 3.1.1.13
   Water + Cholesterol-Ester-8,11-Eico -> Proton + Cholesterol + 8Z,11Z-Eicosadienoic Acid  (endoplasmic reticulum)
   Genes: (CEL) or (LIPA)
   KEGG R02115

68. Acyl Coenzyme A:Cholesterol O-Acyltransferase (HMR_3651), EC 2.3.1.26
   Cholesterol + 5Z,8Z,11Z-Eicosatrienoyl Coenzyme A -> Coenzyme A + Cholesterol-Ester-5,8,11-Eico  (endoplasmic reticulum)
   Genes: (SOAT1) or (SOAT2)
   KEGG R01461

69. Steryl-Ester Acylhydrolase (HMR_3710), EC 3.1.1.13
   Water + Cholesterol-Ester-5,8,11-Eico -> Cholesterol + 5Z,8Z,11Z-Eicosatrienoic Acid  (endoplasmic reticulum)
   Genes: (CEL) or (LIPA)
   KEGG R02115

70. Acyl Coenzyme A:Cholesterol O-Acyltransferase (HMR_3652), EC 2.3.1.26
   Cholesterol + Heneicosanoyl Coenzyme A -> Coenzyme A + Cholesterol-Ester-Heneico  (endoplasmic reticulum)
   Genes: (SOAT1) or (SOAT2)
   KEGG R01461

71. Steryl-Ester Acylhydrolase (HMR_3711), EC 3.1.1.13
   Water + Cholesterol-Ester-Heneico -> Proton + Cholesterol + Heneicosanoic Acid  (endoplasmic reticulum)
   Genes: (CEL) or (LIPA)
   KEGG R02115

72. Acyl Coenzyme A:Cholesterol O-Acyltransferase (HMR_3653), EC 2.3.1.26
   Cholesterol + Docosanoyl Coenzyme A -> Coenzyme A + Cholest-5-En-3Beta-Yl Docosanoate  (endoplasmic reticulum)
   Genes: (SOAT1) or (SOAT2)
   KEGG R01461

73. Steryl-Ester Acylhydrolase (HMR_3712), EC 3.1.1.13
   Water + Cholest-5-En-3Beta-Yl Docosanoate -> Proton + Cholesterol + Docosanoic Acid  (endoplasmic reticulum)
   Genes: (CEL) or (LIPA)
   KEGG R02115

74. Acyl Coenzyme A:Cholesterol O-Acyltransferase (HMR_3654), EC 2.3.1.26
   Cholesterol + Docosenoyl Coenzyme A -> Coenzyme A + Cholest-5-En-3B-Yl (13Z-Docosenoate)  (endoplasmic reticulum)
   Genes: (SOAT1) or (SOAT2)
   KEGG R01461

75. Steryl-Ester Acylhydrolase (HMR_3713), EC 3.1.1.13
   Water + Cholest-5-En-3B-Yl (13Z-Docosenoate) -> Proton + Cholesterol + 13-Docosenoate  (endoplasmic reticulum)
   Genes: (CEL) or (LIPA)
   KEGG R02115

76. Acyl Coenzyme A:Cholesterol O-Acyltransferase (HMR_3655), EC 2.3.1.26
   Cholesterol + 11Z-Docosenoyl Coenzyme A -> Coenzyme A + Cholesterol-Ester-11-Docose  (endoplasmic reticulum)
   Genes: (SOAT1) or (SOAT2)
   KEGG R01461

77. Steryl-Ester Acylhydrolase (HMR_3714), EC 3.1.1.13
   Water + Cholesterol-Ester-11-Docose -> Proton + Cholesterol + 11Z-Docosenoic Acid  (endoplasmic reticulum)
   Genes: (CEL) or (LIPA)
   KEGG R02115

78. Acyl Coenzyme A:Cholesterol O-Acyltransferase (HMR_3656), EC 2.3.1.26
   Cholesterol + Tricosanoyl Coenzyme A -> Coenzyme A + Cholesterol-Ester-Trico  (endoplasmic reticulum)
   Genes: (SOAT1) or (SOAT2)
   KEGG R01461

79. Steryl-Ester Acylhydrolase (HMR_3715), EC 3.1.1.13
   Water + Cholesterol-Ester-Trico -> Proton + Cholesterol + Tricosanoic Acid  (endoplasmic reticulum)
   Genes: (CEL) or (LIPA)
   KEGG R02115

80. Acyl Coenzyme A:Cholesterol O-Acyltransferase (HMR_3657), EC 2.3.1.26
   Cholesterol + Tetracosanoyl Coenzyme A -> Coenzyme A + Cholesterol-Ester-Tetraco  (endoplasmic reticulum)
   Genes: (SOAT1) or (SOAT2)
   KEGG R01461

81. Steryl-Ester Acylhydrolase (HMR_3716), EC 3.1.1.13
   Water + Cholesterol-Ester-Tetraco -> Proton + Cholesterol + Lignocerate  (endoplasmic reticulum)
   Genes: (CEL) or (LIPA)
   KEGG R02115

82. Acyl Coenzyme A:Cholesterol O-Acyltransferase (HMR_3658), EC 2.3.1.26
   Cholesterol + Cis-15-Tetracosenoyl Coenzyme A -> Coenzyme A + Cholest-5-En-3Beta-Yl (15Z-Tetracosenoate)  (endoplasmic reticulum)
   Genes: (SOAT1) or (SOAT2)
   KEGG R01461

83. Steryl-Ester Acylhydrolase (HMR_3717), EC 3.1.1.13
   Water + Cholest-5-En-3Beta-Yl (15Z-Tetracosenoate) -> Proton + Cholesterol + Nervonic Acid  (endoplasmic reticulum)
   Genes: (CEL) or (LIPA)
   KEGG R02115

84. Acyl Coenzyme A:Cholesterol O-Acyltransferase (HMR_3659), EC 2.3.1.26
   Cholesterol + Hexacosanoyl Coenzyme A -> Coenzyme A + Cholesterol-Ester-Hexacosa  (endoplasmic reticulum)
   Genes: (SOAT1) or (SOAT2)
   KEGG R01461

85. Steryl-Ester Acylhydrolase (HMR_3718), EC 3.1.1.13
   Water + Cholesterol-Ester-Hexacosa -> Proton + Cholesterol + Cerotic Acid  (endoplasmic reticulum)
   Genes: (CEL) or (LIPA)
   KEGG R02115

86. Acyl Coenzyme A:Cholesterol O-Acyltransferase (HMR_3660), EC 2.3.1.26
   Cholesterol + 17Z-Hexacosenoyl Coenzyme A -> Coenzyme A + Cholesterol-Ester-Hexecose  (endoplasmic reticulum)
   Genes: (SOAT1) or (SOAT2)
   KEGG R01461

87. Steryl-Ester Acylhydrolase (HMR_3719), EC 3.1.1.13
   Water + Cholesterol-Ester-Hexecose -> Proton + Cholesterol + 17Z-Hexacosenoic Acid  (endoplasmic reticulum)
   Genes: (CEL) or (LIPA)
   KEGG R02115

88. Acyl Coenzyme A:Cholesterol O-Acyltransferase (HMR_3662), EC 2.3.1.26
   Cholesterol + Stearidonoyl Coenzyme A -> Coenzyme A + Cholesterol-Ester-6,9,12,15-Octa  (endoplasmic reticulum)
   Genes: (SOAT1) or (SOAT2)
   KEGG R01461

89. Steryl-Ester Acylhydrolase (HMR_3721), EC 3.1.1.13
   Water + Cholesterol-Ester-6,9,12,15-Octa -> Proton + Cholesterol + Stearidonic Acid C18:4, N-3  (endoplasmic reticulum)
   Genes: (CEL) or (LIPA)
   KEGG R02115

90. Acyl Coenzyme A:Cholesterol O-Acyltransferase (HMR_3663), EC 2.3.1.26
   Cholesterol + (8Z,11Z,14Z,17Z)-Eicosatetraenoyl Coenzyme A -> Coenzyme A + Cholesterol-Ester-8,11,14,17-Eico  (endoplasmic reticulum)
   Genes: (SOAT1) or (SOAT2)
   KEGG R01461

91. Steryl-Ester Acylhydrolase (HMR_3722), EC 3.1.1.13
   Water + Cholesterol-Ester-8,11,14,17-Eico -> Proton + Cholesterol + Omega-3-Arachidonic Acid  (endoplasmic reticulum)
   Genes: (CEL) or (LIPA)
   KEGG R02115

92. Acyl Coenzyme A:Cholesterol O-Acyltransferase (HMR_3664), EC 2.3.1.26
   Cholesterol + Eicosa-5,8,11,14,17-All-Cis-Pentaenoyl Coenzyme A -> Coenzyme A + Cholest-5-En-3Beta-Yl (5Z,8Z,11Z,14Z,17Z-Eicosapentaenoate)  (endoplasmic reticulum)
   Genes: (SOAT1) or (SOAT2)
   KEGG R01461

93. Steryl-Ester Acylhydrolase (HMR_3723), EC 3.1.1.13
   Water + Cholest-5-En-3Beta-Yl (5Z,8Z,11Z,14Z,17Z-Eicosapentaenoate) -> Proton + Cholesterol + Timnodonic Acid C20:5, N-3  (endoplasmic reticulum)
   Genes: (CEL) or (LIPA)
   KEGG R02115

94. Acyl Coenzyme A:Cholesterol O-Acyltransferase (HMR_3665), EC 2.3.1.26
   Cholesterol + Docosa-7,10,13,16,19-All-Cis-Pentaenoyl Coenzyme A -> Coenzyme A + Cholest-5-En-3Beta-Yl (7Z,10Z,13Z,16Z,19Z-Docosapentaenoate)  (endoplasmic reticulum)
   Genes: (SOAT1) or (SOAT2)
   KEGG R01461

95. Steryl-Ester Acylhydrolase (HMR_3724), EC 3.1.1.13
   Water + Cholest-5-En-3Beta-Yl (7Z,10Z,13Z,16Z,19Z-Docosapentaenoate) -> Proton + Cholesterol + Docosapentaenoic Acid  (endoplasmic reticulum)
   Genes: (CEL) or (LIPA)
   KEGG R02115

96. Acyl Coenzyme A:Cholesterol O-Acyltransferase (HMR_3666), EC 2.3.1.26
   Cholesterol + (9Z,12Z,15Z,18Z,21Z)-Tetracosapentaenoyl Coenzyme A -> Coenzyme A + Cholesterol-Ester-9,12,15,18,21-Tetra  (endoplasmic reticulum)
   Genes: (SOAT1) or (SOAT2)
   KEGG R01461

97. Steryl-Ester Acylhydrolase (HMR_3725), EC 3.1.1.13
   Water + Cholesterol-Ester-9,12,15,18,21-Tetra -> Proton + Cholesterol + 9Z,12Z,15Z,18Z,21Z-Tetracosapentaenoic Acid  (endoplasmic reticulum)
   Genes: (CEL) or (LIPA)
   KEGG R02115

98. Acyl Coenzyme A:Cholesterol O-Acyltransferase (HMR_3667), EC 2.3.1.26
   Cholesterol + Tetracosa-6,9,12,15,18,21-All-Cis-Hexaenoyl Coenzyme A -> Coenzyme A + Cholesterol-Ester-6,9,12,15,18,21-Tetra  (endoplasmic reticulum)
   Genes: (SOAT1) or (SOAT2)
   KEGG R01461

99. Steryl-Ester Acylhydrolase (HMR_3726), EC 3.1.1.13
   Water + Cholesterol-Ester-6,9,12,15,18,21-Tetra -> Proton + Cholesterol + 6Z,9Z,12Z,15Z,18Z,21Z-Tetracosahexaenoic Acid  (endoplasmic reticulum)
   Genes: (CEL) or (LIPA)
   KEGG R02115

100. Acyl Coenzyme A:Cholesterol O-Acyltransferase (HMR_3668), EC 2.3.1.26
   Cholesterol + Cervonyl Coenzyme A -> Coenzyme A + Cholest-5-En-3Beta-Yl (4Z,7Z,10Z,13Z,16Z,19Z-Docosahexaenoate)  (endoplasmic reticulum)
   Genes: (SOAT1) or (SOAT2)
   KEGG R01461

101. Steryl-Ester Acylhydrolase (HMR_3727), EC 3.1.1.13
   Water + Cholest-5-En-3Beta-Yl (4Z,7Z,10Z,13Z,16Z,19Z-Docosahexaenoate) -> Proton + Cholesterol + Cervonic Acid, C22:6 N-3  (endoplasmic reticulum)
   Genes: (CEL) or (LIPA)
   KEGG R02115

102. Acyl Coenzyme A:Cholesterol O-Acyltransferase (HMR_3669), EC 2.3.1.26
   Cholesterol + 11Z,14Z,17Z-Eicosatrienoyl Coenzyme A -> Coenzyme A + Cholesterol-Ester-11,14,17-Eico  (endoplasmic reticulum)
   Genes: (SOAT1) or (SOAT2)
   KEGG R01461

103. Steryl-Ester Acylhydrolase (HMR_3728), EC 3.1.1.13
   Water + Cholesterol-Ester-11,14,17-Eico -> Proton + Cholesterol + 11Z,14Z,17Z-Eicosatrienoic Acid  (endoplasmic reticulum)
   Genes: (CEL) or (LIPA)
   KEGG R02115

104. Acyl Coenzyme A:Cholesterol O-Acyltransferase (HMR_3670), EC 2.3.1.26
   Cholesterol + 13Z,16Z,19Z-Docosatrienoyl Coenzyme A -> Coenzyme A + Cholesterol-Ester-13,16,19-Doco  (endoplasmic reticulum)
   Genes: (SOAT1) or (SOAT2)
   KEGG R01461

105. Steryl-Ester Acylhydrolase (HMR_3729), EC 3.1.1.13
   Water + Cholesterol-Ester-13,16,19-Doco -> Proton + Cholesterol + 13Z,16Z,19Z-Docosatrienoic Acid  (endoplasmic reticulum)
   Genes: (CEL) or (LIPA)
   KEGG R02115

106. Acyl Coenzyme A:Cholesterol O-Acyltransferase (HMR_3671), EC 2.3.1.26
   Cholesterol + 10Z,13Z,16Z,19Z-Docosatetraenoyl Coenzyme A -> Coenzyme A + Cholesterol-Ester-10,13,16,19-Docosa  (endoplasmic reticulum)
   Genes: (SOAT1) or (SOAT2)
   KEGG R01461

107. Acyl Coenzyme A:Cholesterol O-Acyltransferase (HMR_3672), EC 2.3.1.26
   Cholesterol + 12Z,15Z,18Z,21Z-Tetracosatetraenoyl Coenzyme A -> Coenzyme A + Cholesterol-Ester-12,15,18,21-Tetracosa  (endoplasmic reticulum)
   Genes: (SOAT1) or (SOAT2)
   KEGG R01461

108. Steryl-Ester Acylhydrolase (HMR_3731), EC 3.1.1.13
   Water + Cholesterol-Ester-12,15,18,21-Tetracosa -> Proton + Cholesterol + 12Z,15Z,18Z,21Z-Tetracosatetraenoic Acid  (endoplasmic reticulum)
   Genes: (CEL) or (LIPA)
   KEGG R02115

109. Acyl Coenzyme A:Cholesterol O-Acyltransferase (HMR_3675), EC 2.3.1.26
   Cholesterol + Dihomo-Gamma-Linolenyl Coenzyme A -> Coenzyme A + Cholest-5-En-3Beta-Yl (8Z,11Z,14Z-Eicosatrienoate)  (endoplasmic reticulum)
   Genes: (SOAT1) or (SOAT2)
   KEGG R01461

110. Steryl-Ester Acylhydrolase (HMR_3734), EC 3.1.1.13
   Water + Cholest-5-En-3Beta-Yl (8Z,11Z,14Z-Eicosatrienoate) -> Proton + Cholesterol + Dihomo-Gamma-Linolenate  (endoplasmic reticulum)
   Genes: (CEL) or (LIPA)
   KEGG R02115

111. Acyl Coenzyme A:Cholesterol O-Acyltransferase (HMR_3677), EC 2.3.1.26
   Cholesterol + Adrenoyl Coenzyme A -> Coenzyme A + Cholest-5-En-3Beta-Yl (7Z,10Z,13Z,16Z-Docosatetraenoate)  (endoplasmic reticulum)
   Genes: (SOAT1) or (SOAT2)
   KEGG R01461

112. Steryl-Ester Acylhydrolase (HMR_3736), EC 3.1.1.13
   Water + Cholest-5-En-3Beta-Yl (7Z,10Z,13Z,16Z-Docosatetraenoate) -> Proton + Cholesterol + Adrenic Acid  (endoplasmic reticulum)
   Genes: (CEL) or (LIPA)
   KEGG R02115